Ribosome - Verrucomicrobia bacterium IMCC26134
KEGG pathway vba03010
Organism: Verrucomicrobia bacterium IMCC26134 (Prokaryotes > Bacteria > Verrucomicrobiota > unclassified Verrucomicrobia)
Genes are placed on KEGG's reference pathway by orthology. The organism may not use every step.
Class: Genetic Information Processing > Translation

[Genes]
* IMCC26134_07130: 16S ribosomal RNA [K01977]
* IMCC26134_10245: 16S ribosomal RNA [K01977]
* IMCC26134_07115: 23S ribosomal RNA [K01980]
* IMCC26134_10230: 23S ribosomal RNA [K01980]
* IMCC26134_07110: 5S ribosomal RNA [K01985]
* IMCC26134_10225: 5S ribosomal RNA [K01985]
* IMCC26134_08365: 30S ribosomal protein S1 [K02945]
* IMCC26134_10615: 30S ribosomal protein S2 [K02967]
* IMCC26134_13100: 30S ribosomal protein S3 [K02982]
* IMCC26134_13010: 30S ribosomal protein S4 [K02986]
* IMCC26134_13045: 30S ribosomal protein S5 [K02988]
* IMCC26134_11045: 30S ribosomal protein S6 [K02990]
* IMCC26134_13145: 30S ribosomal protein S7 [K02992]
* IMCC26134_13060: 30S ribosomal protein S8 [K02994]
* IMCC26134_01440: 30S ribosomal protein S9 [K02996]
* rpsJ (IMCC26134_13135): 30S ribosomal protein S10 [K02946]
* IMCC26134_13015: 30S ribosomal protein S11 [K02948]
* IMCC26134_13150: 30S ribosomal protein S12 [K02950]
* IMCC26134_13020: 30S ribosomal protein S13 [K02952]
* IMCC26134_13065: 30S ribosomal protein S14 [K02954]
* IMCC26134_04690: 30S ribosomal protein S15 [K02956]
* IMCC26134_03895: 30S ribosomal protein S16 [K02959]
* IMCC26134_13085: 30S ribosomal protein S17 [K02961]
* IMCC26134_01285: 30S ribosomal protein S18 [K02963]
* IMCC26134_13110: 30S ribosomal protein S19 [K02965]
* IMCC26134_05585: 30S ribosomal protein S20 [K02968]
* IMCC26134_07450: 30S ribosomal protein S21 [K02970]
* IMCC26134_13190: 50S ribosomal protein L1 [K02863]
* rplB (IMCC26134_13115): 50S ribosomal protein L2 [K02886]
* IMCC26134_13130: 50S ribosomal protein L3 [K02906]
* IMCC26134_13125: 50S ribosomal protein L4 [K02926]
* IMCC26134_13070: 50S ribosomal protein L5 [K02931]
* IMCC26134_13055: 50S ribosomal protein L6 [K02933]
* IMCC26134_11055: 50S ribosomal protein L9 [K02939]
* IMCC26134_13185: 50S ribosomal protein L10 [K02864]
* IMCC26134_13195: 50S ribosomal protein L11 [K02867]
* IMCC26134_13180: 50S ribosomal protein L7 [K02935]
* IMCC26134_01435: 50S ribosomal protein L13 [K02871]
* IMCC26134_13080: 50S ribosomal protein L14 [K02874]
* IMCC26134_13040: 50S ribosomal protein L15 [K02876]
* IMCC26134_13095: 50S ribosomal protein L16 [K02878]
* IMCC26134_13000: 50S ribosomal protein L17 [K02879]
* IMCC26134_13050: 50S ribosomal protein L18 [K02881]
* IMCC26134_03905: 50S ribosomal protein L19 [K02884]
* IMCC26134_00555: 50S ribosomal protein L20 [K02887]
* IMCC26134_05385: 50S ribosomal protein L21 [K02888]
* IMCC26134_13105: 50S ribosomal protein L22 [K02890]
* IMCC26134_13120: 50S ribosomal protein L23 [K02892]
* IMCC26134_13075: 50S ribosomal protein L24 [K02895]
* IMCC26134_11035: 5S rRNA E-loop-binding protein [K02897]
* IMCC26134_05380: 50S ribosomal protein L27 [K02899]
* IMCC26134_10705: 50S ribosomal protein L28 [K02902]
* IMCC26134_13090: 50S ribosomal protein L29 [K02904]
* IMCC26134_05905: 50S ribosomal protein L31 [K02909]
* IMCC26134_05655: 50S ribosomal protein L32 [K02911]
* IMCC26134_02885: 50S ribosomal protein L33 [K02913]
* IMCC26134_12765: 50S ribosomal protein L34 [K02914]
* IMCC26134_00550: 50S ribosomal protein L35 [K02916]
* rpmJ (IMCC26134_05900): 50S ribosomal protein L36 [K02919]
